One subsystem of Eutrema_salsugineum_SEED_model (dengxiao01/model_contorl), a genome-scale metabolic model of Eutrema salsugineum: 25 reactions and 42 genes.
The model file names no subsystems; reactions are grouped by the subsystem or pathway that their identifiers have in BiGG, VMH, KEGG or MetaCyc, so a group may be only a fragment of its pathway.

1. ATP L methionine S adenosyltransferase n0, EC 2.5.1.6
   H2O + ATP + L-Methionine → Phosphate + PPi + S-Adenosyl-L-methionine + H+  (nucleus_0)
   Genes: Thhalv10016774m or Thhalv10001487m or Thhalv10028715m or Thhalv10020887m or Thhalv10007845m

2. acetyl CoA L serine O acetyltransferase, EC 2.3.1.30
   Acetyl-CoA + L-Serine → CoA + O-Acetyl-L-serine  (cytosol_0)
   Genes: Thhalv10025792m or Thhalv10014167m or Thhalv10022779m or Thhalv10020893m or Thhalv10012384m

3. O3 acetyl L serine hydrogen sulfide 2 amino 2 carboxyethyltransferase, EC 2.5.1.47, 2.5.1.65
   H2S + O-Acetyl-L-serine ⇌ Acetate + L-Cysteine  (cytosol_0)
   Genes: Thhalv10025734m or Thhalv10005989m or Thhalv10021151m or Thhalv10006044m or Thhalv10001481m

4. O-Acetyl-L-homoserine succinate-lyase (adding cysteine), EC 2.5.1.48
   L-Cysteine + O-Acetyl-L-homoserine ⇌ Acetate + H+ + Cystathionine  (cytosol_0)
   Genes: unknown gene

5. acetyl CoA L serine O acetyltransferase d0, EC 2.3.1.30
   Acetyl-CoA + L-Serine → CoA + O-Acetyl-L-serine  (stroma_0)
   Genes: Thhalv10025792m or Thhalv10014167m or Thhalv10022779m or Thhalv10020893m or Thhalv10012384m

6. O3 acetyl L serine hydrogen sulfide 2 amino 2 carboxyethyltransferase d0, EC 2.5.1.47, 2.5.1.65
   H2S + O-Acetyl-L-serine ⇌ Acetate + L-Cysteine  (stroma_0)
   Genes: Thhalv10025734m or Thhalv10005989m or Thhalv10021151m or Thhalv10006044m or Thhalv10001481m

7. acetyl CoA L serine O acetyltransferase m0, EC 2.3.1.30
   Acetyl-CoA + L-Serine → CoA + O-Acetyl-L-serine  (mitochondria_0)
   Genes: Thhalv10025792m or Thhalv10014167m or Thhalv10022779m or Thhalv10020893m or Thhalv10012384m

8. O3 acetyl L serine hydrogen sulfide 2 amino 2 carboxyethyltransferase m0, EC 2.5.1.47, 2.5.1.65
   H2S + O-Acetyl-L-serine ⇌ Acetate + L-Cysteine  (mitochondria_0)
   Genes: Thhalv10025734m or Thhalv10005989m or Thhalv10021151m or Thhalv10006044m or Thhalv10001481m

9. 5-Methyltetrahydrofolate:L-homocysteine S-methyltransferase, EC 2.1.1.13
   Homocysteine + 5-Methyltetrahydrofolate ⇌ L-Methionine + Tetrahydrofolate  (peroxisome_0)
   Genes: Thhalv10012750m or Thhalv10012712m or Thhalv10020127m

10. 1 2 dihydroxy 5 methylthiopent 1 en 3 one oxygen oxidoreductase formate forming, EC 1.13.11.54
   O2 + 1,2-dihydroxy-3-keto-5-methylthiopentene → Formate + 2 H+ + 4-methylthio 2-oxobutyrate  (cytosol_0)
   Genes: Thhalv10026306m or Thhalv10026305m or Thhalv10003271m

11. S-Methyl-5-thio-D-ribulose-1-phosphate hydro-lyase, EC 4.2.1.109
   methylthioribulose-1-phosphate → H2O + 2,3-diketo5-methylthio-1-phosphopentane  (stroma_0)
   Genes: Thhalv10013244m

12. 2 3 diketo 5 methylthiopentyl 1 phosphate keto enol isomerase d0, EC 3.1.3.77, 5.3.2.5
   2-Hydroxy-3-keto-5-methylthiopentenyl-1-phosphate → 2,3-diketo5-methylthio-1-phosphopentane  (stroma_0)
   Genes: Thhalv10013244m

13. 2 hydroxy 5 methylthio 3 oxopent 1 enyl phosphate phosphohydrolase d0, EC 3.1.3.77, 3.1.3.87
   H2O + 2-Hydroxy-3-keto-5-methylthiopentenyl-1-phosphate ⇌ Phosphate + 1,2-dihydroxy-3-keto-5-methylthiopentene  (stroma_0)
   Genes: Thhalv10013244m

14. L cystathionine L homocysteine lyase deaminating pyruvate forming d0, EC 4.4.1.8
   H2O + (2R)-2-azaniumyl-4-{[(2R)-2-azaniumyl-2-carboxylatoethyl]sulfanyl}butanoate → NH3 + Pyruvate + Homocysteine  (stroma_0)
   Genes: Thhalv10005955m

15. 5-Methyltetrahydrofolate:L-homocysteine S-methyltransferase, EC 2.1.1.13
   Homocysteine + 5-Methyltetrahydrofolate ⇌ L-Methionine + Tetrahydrofolate  (stroma_0)
   Genes: Thhalv10012750m or Thhalv10012712m or Thhalv10020127m

16. ATP L methionine S adenosyltransferase, EC 2.5.1.6
   H2O + ATP + L-Methionine → Phosphate + PPi + S-Adenosyl-L-methionine + H+  (cytosol_0)
   Genes: Thhalv10016774m or Thhalv10001487m or Thhalv10028715m or Thhalv10020887m or Thhalv10007845m

17. S adenosyl L methionine methylthioadenosine lyase 1 aminocyclopropane 1 carboxylate forming, EC 4.4.1.14
   S-Adenosyl-L-methionine ⇌ H+ + 5-Methylthioadenosine + 1-Aminocyclopropane-1-carboxylate  (cytosol_0)
   Genes: Thhalv10027155m or Thhalv10029359m or Thhalv10028605m or Thhalv10004145m or Thhalv10011085m or Thhalv10007457m or Thhalv10005927m or Thhalv10000582m or Thhalv10027427m

18. Methylthioadenosine methylthioribohydrolase, EC 3.2.2.16, 3.2.2.9
   H2O + 5-Methylthioadenosine ⇌ Adenine + 5-Methylthio-D-ribose  (cytosol_0)
   Genes: Thhalv10026821m or Thhalv10025990m

19. ATP:S5-methyl-5-thio-D-ribose 1-phosphotransferase, EC 2.7.1.100
   ATP + 5-Methylthio-D-ribose → ADP + H+ + methylthioribose-1-phosphate  (cytosol_0)
   Genes: Thhalv10011522m

20. 5-Methylthio-5-deoxy-D-ribose-1-phosphate ketol-isomerase, EC 5.3.1.23
   methylthioribose-1-phosphate ⇌ methylthioribulose-1-phosphate  (cytosol_0)
   Genes: Thhalv10002579m

21. S-Methyl-5-thio-D-ribulose-1-phosphate hydro-lyase, EC 4.2.1.109
   methylthioribulose-1-phosphate → H2O + 2,3-diketo5-methylthio-1-phosphopentane  (cytosol_0)
   Genes: Thhalv10013244m

22. S-Adenosyl-L-methionine:L-homocysteine S-methyltransferase, EC 2.1.1.10
   S-Adenosyl-L-methionine + Homocysteine → S-Adenosyl-homocysteine + L-Methionine + H+  (cytosol_0)
   Genes: Thhalv10006074m or Thhalv10004584m or Thhalv10021051m

23. S-Adenosyl-L-homocysteine hydrolase, EC 3.3.1.1
   H2O + S-Adenosyl-homocysteine ⇌ Homocysteine + Adenosine  (cytosol_0)
   Genes: Thhalv10002505m or Thhalv10024750m

24. 5-Methyltetrahydrofolate:L-homocysteine S-methyltransferase, EC 2.1.1.13
   Homocysteine + 5-Methyltetrahydrofolate ⇌ L-Methionine + Tetrahydrofolate  (cytosol_0)
   Genes: Thhalv10012750m or Thhalv10012712m or Thhalv10020127m

25. L methionine methanethiol lyase deaminating2 oxobutanoate forming, EC 4.4.1.11
   H2O + L-Methionine → NH3 + 2-Oxobutyrate + MTTL  (cytosol_0)
   Genes: Thhalv10020316m

Subsystem: Cysteine and methionine metabolism